Transport, Outer Membrane in an organism or community that the file does not name
Subsystem of GCF_023008265.1 (pascalaldo/bigg_models_data), a genome-scale metabolic model of an organism or community that the file does not name. It holds 13 reactions.
The model file names no subsystems; reactions are grouped by the subsystem or pathway that their identifiers have in BiGG, VMH, KEGG or MetaCyc, so a group may be only a fragment of its pathway.

reaction | equation | compartment | EC | gene rule | PMID
COt_1: Co transport via diffusion (extracellular to periplasm) | Carbon monoxide [extracellular space] <-> Carbon monoxide [periplasm] | several | - | none (spontaneous) | -
Boundary reactions, extracellular space, both ways: (2R,4S)-2-methyl-2,3,3,4-tetrahydroxytetrahydrofuran; Beta alanylL alanine; Beta alanyl beta alanine; Beta alanylL glycine; Beta alanylL leucine; Beta Alaninamide; L-Carnosine; Guanine.
Boundary reactions, periplasm, both ways: Flavin adenine dinucleotide oxidized; FMN C17H19N4O9P; 3 hydroxydecanoic acid; 3 Hydroxy 4Z decenic acid.